Nitrogen cycle - Streptomyces viridosporus
KEGG pathway svd01310
Organism: Streptomyces viridosporus (Prokaryotes > Bacteria > Actinomycetota > Streptomyces)
Genes are placed on KEGG's reference pathway by orthology. The organism may not use every step.
Class: Pathway map

Assimilatory nitrate reduction, nitrate => ammonia (module M00531, partly present)
1) Nitrate => Nitrite. Nitrite + Acceptor + H2O <=> Nitrate + Reduced acceptor (R00798, EC 1.7.99.-). Catalysed by assimilatory nitrate reductase electron transfer subunit: CP969_13570; assimilatory nitrate reductase catalytic subunit: CP969_13540.
2) Nitrite => Ammonia. Ammonia + 3 NAD+ + 2 H2O <=> Nitrite + 3 NADH + 3 H+ (R00787, EC 1.7.1.15). Catalysed by nitrite reductase (NADH) large subunit: CP969_13575; nitrite reductase (NADH) small subunit: CP969_13580.
